Lysine degradation in an organism or community that the file does not name
Subsystem of universe_cyanobacteria (cdanielmachado/carveme), a genome-scale metabolic model of an organism or community that the file does not name. It holds 8 reactions.
The model file names no subsystems; reactions are grouped by the subsystem or pathway that their identifiers have in BiGG, VMH, KEGG or MetaCyc, so a group may be only a fragment of its pathway.

1. ALDH_1
   H2O + (S)-Methylmalonate semialdehyde + NAD+ <=> 2 H+ + Methylmalonate + NADH  (cytosol)

2. DH36M
   (3S)-3,6-Diaminohexanoate => (3S,5S)-3,5-diaminohexanoate + H+  (cytosol)

3. DH35O
   (3S,5S)-3,5-diaminohexanoate + H2O + NAD+ => (S)-5-amino-3-oxohexanoate + NADH + Ammonium  (cytosol)

4. A53C
   (S)-5-amino-3-oxohexanoate + Acetyl-CoA + 3 H+ => L-3-aminobutyryl-CoA + Acetoacetate  (cytosol)

5. AB3CL
   L-3-aminobutyryl-CoA + H+ => Crotonyl-CoA + Ammonium  (cytosol)

6. BUTCT2
   Acetoacetate + Butanoyl-CoA => Acetoacetyl-CoA + Butyrate (n-C4:0)  (cytosol)

7. GCDH
   Glutaryl-CoA mitochondria <=> Crotonoyl-CoA + CO2 + H+  (cytosol)

8. OGDE1
   2 Oxoadipate + Lipoamide + H+ => S-Glutaryldihydrolipoamide + CO2  (cytosol)